Pathway: Caprolactam degradation - Shewanella sp. LC6
KEGG pathway shen00930
Organism: Shewanella sp. LC6 (Prokaryotes > Bacteria > other Gammaproteobacteria > Alteromonadales)
Projected from a reference pathway through KEGG orthologs, so not all of it need apply to this organism.
Only part of this genome's gene assignments is listed here.
Class: Metabolism > Xenobiotics biodegradation and metabolism

Reactions
  5-Carboxy-2-pentenoyl-CoA => (3S)-3-Hydroxyadipyl-CoA. 5-Carboxy-2-pentenoyl-CoA + H2O <=> (3S)-3-Hydroxyadipyl-CoA (R06942, EC 4.2.1.17). Catalysed by 3-hydroxyacyl-CoA dehydrogenase / enoyl-CoA hydratase / 3-hydroxybutyryl-CoA epimerase: fadJ (FJD32_008205); 3-hydroxyacyl-CoA dehydrogenase / enoyl-CoA hydratase / 3-hydroxybutyryl-CoA epimerase / enoyl-CoA isomerase: fadB (FJD32_000070).
  (3S)-3-Hydroxyadipyl-CoA => 3-Oxoadipyl-CoA. (3S)-3-Hydroxyadipyl-CoA + NAD+ <=> 3-Oxoadipyl-CoA + NADH + H+ (R06941, EC 1.1.1.35). Catalysed by 3-hydroxyacyl-CoA dehydrogenase / enoyl-CoA hydratase / 3-hydroxybutyryl-CoA epimerase: fadJ; 3-hydroxyacyl-CoA dehydrogenase / enoyl-CoA hydratase / 3-hydroxybutyryl-CoA epimerase / enoyl-CoA isomerase: fadB.
